# Sulfur cycle - Phoenix dactylifera (date palm)
KEGG pathway pda01320
Organism: Phoenix dactylifera (date palm) (Eukaryotes > Plants > Monocots > Palm family)
Genes are placed on KEGG's reference pathway by orthology. The organism may not use every step.
Class: Pathway map

Sulfur is one of the six most common chemical elements CHNOPS that constitute living organisms. This map shows a biogeochemical cycle of sulfur compounds and how different microorganisms are responsible for chemical transformations under different environments including atmospheric, hydrospheric and lithospheric environments. Details of chemical reactions and responsible enzymes are shown in map00920 for Sulfur metabolism. Here chemical transformations are represented by KEGG modules, including sulfur reduction from elemental sulfur to hydrogen sulfide by sulfur-reducing bacteria and archaea, sulfide oxidation from hydrogen sulfide to elemental sulfur by sulfur-oxidizing phototrophs, sulfur oxidataion from thiosulfate to sulfate by sulfur-oxidizing chemotrophs, dissimilatory sulfate reduction by sulfate-reducing bacteria and archaea, and assimilatory sulfate reduction by both prokaryotes and eukaryotes excluding animals.

Assimilatory sulfate reduction, plants, sulfate => H2S (module M00987, complete in this genome):
(1) Sulfate => Adenylyl sulfate. ATP + Sulfate <=> Diphosphate + Adenylyl sulfate (R00529, EC 2.7.7.4). Catalysed by 3'-phosphoadenosine 5'-phosphosulfate synthase: 103715436, 103716358, 103720197.
(2) Adenylyl sulfate => Sulfite. AMP + Sulfite + Glutathione disulfide <=> Adenylyl sulfate + 2 Glutathione (R05717, EC 1.8.4.9). Catalysed by adenylyl-sulfate reductase (glutathione): 103707194, 103719146.
(3) Sulfite => Hydrogen sulfide. Hydrogen sulfide + 6 Oxidized ferredoxin + 3 H2O <=> Sulfite + 6 Reduced ferredoxin + 6 H+ (R00859, EC 1.8.7.1). Catalysed by sulfite reductase (ferredoxin): 103704565, 103722261.

Further reactions:
  Adenylyl sulfate => 3'-Phosphoadenylyl sulfate. ATP + Adenylyl sulfate <=> ADP + 3'-Phosphoadenylyl sulfate (R00509, EC 2.7.1.25). Catalysed by adenylylsulfate kinase: 103705309, APK3 (103716471), 103720754; 3'-phosphoadenosine 5'-phosphosulfate synthase: 103715436, 103716358, 103720197.
  Hydrogen sulfide => L-Cysteine. O-Acetyl-L-serine + Hydrogen sulfide <=> L-Cysteine + Acetate (R00897, EC 2.5.1.47). Catalysed by cysteine synthase: 103699290, 103704221, 103712118, 103712563, 103715024, 103718551; L-3-cyanoalanine synthase/ cysteine synthase: CYSC1 (103715474).

Modules complete in this genome:
  Cysteine biosynthesis, serine => cysteine (M00021)
  Assimilatory sulfate reduction, plants, sulfate => H2S (M00987)
